KBase model GCF_000875755.1: Riboflavin metabolism
Organism: Mycoplasma yeatsii GM274B
9 reactions and 2 genes.
The model file names no subsystems; reactions are grouped by the subsystem or pathway that their identifiers have in BiGG, VMH, KEGG or MetaCyc, so a group may be only a fragment of its pathway.

reaction | equation | compartment | EC | gene rule | PMID
D-ribulose 5-phosphate formate-lyase (L-3,4-dihydroxybutan-2-one 4-phosphate-forming) | D-Ribulose5-phosphate => Formate + H+ + 3-4-dihydroxy-2-butanone4-phosphate | cytosol | 4.1.99.12 | - | -
5-amino-6-(D-ribitylamino)uracil butanedionetransferase | 4--1-D-Ribitylamino-5-aminouracil + 3-4-dihydroxy-2-butanone4-phosphate => 2 H2O + Phosphate + H+ + 6-7-Dimethyl-8--1-D-ribityllumazine | cytosol | 2.5.1.78 | - | -
6,7-Dimethyl-8-(1-D-ribityl)lumazine:6,7-dimethyl-8-(1-D-ribityl)lumazine 2,3-butanediyltransferase | H+ + 2 6-7-Dimethyl-8--1-D-ribityllumazine => Riboflavin + 4--1-D-Ribitylamino-5-aminouracil | cytosol | 2.5.1.9 | - | -
ATP:riboflavin 5'-phosphotransferase | ATP + Riboflavin <=> ADP + FMN + H+ | cytosol | 2.7.1.26 | MYE_RS01350 and MYE_RS01245 | -
ATP:FMN adenylyltransferase | ATP + FMN => PPi + FAD | cytosol | 2.7.7.2 | MYE_RS01350 and MYE_RS01245 | -
GTP 7,8-8,9-dihydrolase (diphosphate-forming) | 3 H2O + GTP => PPi + Formate + 3 H+ + 2,5-Diamino-6-(5'-phosphoribosylamino)-4-pyrimidineone | cytosol | 3.5.4.25 | - | -
2,5-Diamino-6-hydroxy-4-(5-phosphoribosylamino)-pyrimidine 2-aminohydrolase | H2O + H+ + 2,5-Diamino-6-(5'-phosphoribosylamino)-4-pyrimidineone => NH3 + 5-Amino-6--5-phosphoribosylaminouracil | cytosol | 3.5.4.26 | - | -
5-amino-6-(5-phosphoribitylamino)uracil:NADP+ 1'-oxidoreductase | NADPH + H+ + 5-Amino-6--5-phosphoribosylaminouracil => NADP + 5-Amino-6--5-phosphoribitylaminouracil | cytosol | 1.1.1.193 | - | -
pyrimidine phosphatase | H2O + 5-Amino-6--5-phosphoribitylaminouracil => Phosphate + 4--1-D-Ribitylamino-5-aminouracil | cytosol | 3.1.3.-, 3.1.3.104 | - | -

Genes: MYE_RS01350, MYE_RS01245